Methionine and cysteine metabolism in Bdellovibrio bacteriovorus HD100
Subsystem of AGORA2 Bdellovibrio bacteriovorus HD100, a genome-scale metabolic model of Bdellovibrio bacteriovorus HD100, version 2.01. It holds 14 reactions and 11 genes.

- S-Adenosyl-L-homocysteine + H2O ⇌ Adenosine + L-homocysteine in the cytosol. Adenosylhomocysteinase (EC 3.3.1.1), encoded by ahcY.
- O-Acetyl-L-homoserine + Reduced thioredoxin + thiosulfate(2-) ⇌ Acetate + H+ + L-homocysteine + Sulfite + Oxidized thioredoxin in the cytosol. O-Acetyl-L-homoserine acetate-lyase (EC 2.5.1.49), encoded by BD_RS06300.
- O-Acetyl-L-serine + Reduced thioredoxin + thiosulfate(2-) ⇌ Acetate + L-cysteine + H+ + Sulfite + Oxidized thioredoxin in the cytosol. cysteine synthase (Thiosulfate) (EC 2.5.1.47), encoded by cysK or BD_RS07955.
- L-cysteine + H2O → Hydrogen sulfide + Ammonium + Pyruvate in the cytosol. Cysteine Desulfhydrase (EC 4.4.1.1), encoded by BD_RS17360.
- O-Acetyl-L-homoserine + Hydrogen sulfide → Acetate + H+ + L-homocysteine in the cytosol. O-acetylhomoserine (thiol)-lyase (EC 2.5.1.49), encoded by BD_RS06300.
- L-homocysteine + L-serine → L-cystathionine + H2O in the cytosol. Cystathionine Beta-Synthase (EC 4.2.1.22), encoded by BD_RS17365.
- L-cystathionine + H2O → 2-Oxobutanoate + L-cysteine + Ammonium in the cytosol. Cystathionine G-Lyase (EC 4.4.1.1), encoded by BD_RS17360.
- L-cysteine + L-homocysteine → L-cystathionine + Hydrogen sulfide in the cytosol. Cystathionine Beta-Synthase (sulfide-forming), no gene assigned.
- O-Acetyl-L-serine + Hydrogen sulfide → Acetate + L-cysteine + H+ in the cytosol. cysteine synthase (EC 2.5.1.47), encoded by cysK or BD_RS07955.
- Hydrogen sulfide + O-Succinyl-L-homoserine → H+ + L-homocysteine + Succinate in the cytosol. O-succinylhomoserine lyase (H2S), irreversible (EC 4.2.99.9), encoded by BD_RS06300.
- L-Methionine Sulfoxide + Reduced thioredoxin ⇌ H2O + L-methionine + Oxidized thioredoxin in the cytosol. L-methionine-S-oxide reductase, reversible (EC 1.8.4.13, 1.8.4.14), encoded by msrA.
- ATP + H2O + L-methionine → S-Adenosyl-L-methionine + phosphate + Diphosphate in the cytosol. Methionine Adenosyltransferase (EC 2.5.1.6), encoded by metK.
- S-Adenosyl-L-homocysteine + H2O ⇌ Adenine + S-Ribosyl-L-homocysteine in the cytosol. S-adenosylhomocysteine nucleosidase reversible (EC 3.2.2.9), encoded by (mtnN or BD_RS03865) and (BD_RS03865 or mtnN).
- Acetyl-CoA + L-serine → O-Acetyl-L-serine + CoA in the cytosol. Serine acetyltransferase (EC 2.3.1.30), encoded by cysE.

Genes: ahcY, mtnN, BD_RS03865, BD_RS06300, BD_RS17360, cysK, BD_RS07955, BD_RS17365, metK, msrA, cysE